One subsystem of Full_Data_Base.xml (MarindeMasLab/THG_The-Human-GEM-protocol), a genome-scale metabolic model of an organism or community that the file does not name: 84 reactions and 206 genes.

reaction | equation | compartment | EC | gene rule | PMID
R03394_lysosome | D-myo-Inositol 1,4,5-trisphosphate + H2O => 1D-myo-Inositol 1,4-bisphosphate + Orthophosphate | compartment l | 3.1.3.56 | OCRL | -
R03479_cytosol | ATP + 1D-myo-Inositol 3,4,5,6-tetrakisphosphate => ADP + 1D-myo-Inositol 1,3,4,5,6-pentakisphosphate + H+ | cytosol | 2.7.1.159 | ITPK1 | -
R03330_cytosol | D-myo-Inositol 1,3-bisphosphate + H2O => Inositol 1-phosphate + Orthophosphate | cytosol | 3.1.3.64 | MTMR3 or SACM1L or PTEN or MTMR14 | -
R01185_cytosol | Inositol 1-phosphate + H2O => myo-Inositol + Orthophosphate | cytosol | 3.1.3.25 | IMPA1 or IMPA2 or BPNT2 | -
R01802_cytosol | CDP-diacylglycerol + myo-Inositol + 3 H+ => CMP + 1-Phosphatidyl-D-myo-inositol + H2O | cytosol | 2.7.8.11 | CDIPT | -
R03361_cytosol | ATP + 1-Phosphatidyl-D-myo-inositol => ADP + 1-Phosphatidyl-1D-myo-inositol 4-phosphate + H+ | cytosol | 2.7.1.67 | PI4KB or PI4K2A or PI4KA or PI4K2B | -
R05795_cytosol | ATP + 1-Phosphatidyl-1D-myo-inositol 4-phosphate => ADP + 1-Phosphatidyl-1D-myo-inositol 3,4-bisphosphate + H+ | cytosol | 2.7.1.154 | PIK3R5 or PIK3R6 or PIK3C2B or PIK3C2A or PIK3C2G | -
R07299_cytosol | 1-Phosphatidyl-1D-myo-inositol 3,4-bisphosphate + H2O => 1-Phosphatidyl-1D-myo-inositol 3-phosphate + Orthophosphate | cytosol | 3.1.3.66 | INPP4A or INPP4B | -
R03363_cytosol | 1-Phosphatidyl-1D-myo-inositol 3-phosphate + H2O => 1-Phosphatidyl-D-myo-inositol + Orthophosphate | cytosol | 3.1.3.64 | PPM1N or SSH2 or MTM1 or PTPN11 or DUSP2 or DUSP6 or PPP4R1L or CTDP1 or PTPN21 or PTPN13 or PTPMT1 or EYA4 or PPP2CA or PTPRE or DUSP19 or CDC14C or DUSP13 or PTPN12 or PTPRD or PPP4R2 or PPP1CA or PPP5C or PPP1R7 or PTPRA or PPP3CC or CDC14B or PPP3CB or PTPN23 or DUSP21 or PTPRS or DUSP7 or DUPD1 or PPP1R2C or PTPN7 or PTPRB or MTMR3 or DUSP28 or TPTE2 or PPM1A or DUSP15 or PPM1D or DUSP8 or DUSP16 or PHLPP2 or CDC25A or PPEF1 or DUSP10 or DUSP18 or EYA1 or PPP1R10 or PPP3R2 or CDC14A or SACM1L or PTPRK or PTPN22 or DUSP14 or PTPRC or PTPN1 or TPTE or DUSP3 or EYA3 or PPP1R3C or PPP1CC or PTEN or PTP4A1 or CTDNEP1 or PTPN18 or DUSP1 or PPM1H or SSH1 or PTP4A2 or DUSP26 or PTPRN2 or PPP6C or UBLCP1 or PPP1R3B or PTPRF or PTP4A3 or DUSP9 or PPM1J or PPP2R1A or PPM1F or DUSP12 or CDC25B or MTMR14 or PPP4C or PTPN5 or PPM1E or ILKAP or SSU72 or CTDSP1 or PPP3CA or PPP2CB or PTPN2 or PTPRZ1 or PPFIA3 or CHP1 or PPM1B or PTPRR or HS or PTPRJ or PPP2R3B or PTPN4 or CTDSP2 or PTPRO or DUSP22 or DUSP23 or PTPN3 or DUSP4 or EPM2A or PPEF2 or PPP1R2P1 or MTMR4 or SSH3 or PHLPP1 or PTPN6 or LOC151242 or PTPRM or DUSP5 or DNAJC6 or PTPN9 or PPP1R3D or EYA2 or PPM2C or CDKN3 or CDC25C or PTPRQ or PTPRT or PTPRH or PTPN14 or PTPRG or PTPN20 or ACP1 or PTPRU or PPM1G | -
R03362_cytosol | ATP + 1-Phosphatidyl-D-myo-inositol => ADP + 1-Phosphatidyl-1D-myo-inositol 3-phosphate + H+ | cytosol | 2.7.1.137 | PIK3R5 or PIK3C3 or PIK3R6 or PIK3C2B or PIK3CG or PIK3C2A or PIK3C2G or PIK3R4 | -
R05802_cytosol | ATP + 1-Phosphatidyl-1D-myo-inositol 3-phosphate => ADP + 1-Phosphatidyl-1D-myo-inositol 3,5-bisphosphate + H+ | cytosol | 2.7.1.150 | PIKFYVE | -
R12124_cytosol | 1-Phosphatidyl-1D-myo-inositol 3,5-bisphosphate + H2O => 1-Phosphatidyl-1D-myo-inositol 3-phosphate + Orthophosphate | cytosol | - | - | -
R10928_cytosol | 1-Phosphatidyl-1D-myo-inositol 3,5-bisphosphate + H2O => 1-Phosphatidyl-1D-myo-inositol 5-phosphate + Orthophosphate | cytosol | 3.1.3.64 | SSH2 or MTM1 or PTPN11 or DUSP2 or DUSP6 or PTPN21 or PTPN13 or PTPMT1 or EYA4 or PTPRE or DUSP19 or CDC14C or DUSP13 or PTPN12 or PTPRD or PTPRA or CDC14B or PTPN23 or DUSP21 or PTPRS or DUSP7 or DUPD1 or PTPN7 or PTPRB or MTMR3 or DUSP28 or TPTE2 or DUSP15 or DUSP8 or DUSP16 or CDC25A or DUSP10 or DUSP18 or EYA1 or CDC14A or SACM1L or PTPRK or PTPN22 or DUSP14 or PTPRC or PTPN1 or TPTE or DUSP3 or EYA3 or PTEN or PTP4A1 or PTPN18 or DUSP1 or SSH1 or PTP4A2 or DUSP26 or PTPRN2 or PTPRF or PTP4A3 or DUSP9 or DUSP12 or CDC25B or MTMR14 or PTPN5 or PTPN2 or PTPRZ1 or PPFIA3 or HS or PTPRR or PTPRJ or PTPN4 or PTPRO or DUSP22 or DUSP23 or PTPN3 or DUSP4 or EPM2A or MTMR4 or SSH3 or PTPN6 or PTPRM or DUSP5 or DNAJC6 or PTPN9 or EYA2 or CDKN3 or CDC25C or PTPRQ or PTPRT or PTPRH or PTPN14 or PTPRG or PTPN20 or ACP1 or PTPRU | -
R05803_cytosol | ATP + 1-Phosphatidyl-1D-myo-inositol 5-phosphate => ADP + 1-Phosphatidyl-D-myo-inositol 4,5-bisphosphate + H+ | cytosol | 2.7.1.149 | PIP4K2C or PIP4K2A | -
R04545_cytosol | ATP + 1-Phosphatidyl-D-myo-inositol 4,5-bisphosphate => ADP + Phosphatidylinositol-3,4,5-trisphosphate + H+ | cytosol | 2.7.1.153 | PIK3R5 or PIK3CD or PIK3R3 or PIK3R1 or PIK3R6 or PIK3CB or PIK3CG or PIK3CA or PIK3R2 | -
R09827_cytosol | Phosphatidylinositol-3,4,5-trisphosphate + H2O => 1-Phosphatidyl-1D-myo-inositol 3,4-bisphosphate + Orthophosphate | cytosol | 3.1.3.36 | SYNJ1 or INPP5F or INPP5B or INPP5E or SYNJ2 or INPP5J or INPPL1 or INPP5K or OCRL or INPP5D | -
R04513_cytosol | Phosphatidylinositol-3,4,5-trisphosphate + H2O => 1-Phosphatidyl-D-myo-inositol 4,5-bisphosphate + Orthophosphate | cytosol | 3.1.3.16 | PPM1N or SSH2 or MTM1 or PTPN11 or DUSP2 or DUSP6 or PPP4R1L or CTDP1 or PTPN21 or PTPN13 or PTPMT1 or EYA4 or PPP2CA or PTPRE or DUSP19 or CDC14C or DUSP13 or PTPN12 or PTPRD or PPP4R2 or PPP1CA or PPP5C or PPP1R7 or PTPRA or PPP3CC or CDC14B or PPP3CB or PTPN23 or DUSP21 or PTPRS or DUSP7 or DUPD1 or PPP1R2C or PTPN7 or PTPRB or MTMR3 or DUSP28 or TPTE2 or PPM1A or DUSP15 or PPM1D or DUSP8 or DUSP16 or PHLPP2 or CDC25A or PPEF1 or DUSP10 or DUSP18 or EYA1 or PPP1R10 or PPP3R2 or CDC14A or PTPRK or PTPN22 or DUSP14 or PTPRC or PTPN1 or TPTE or DUSP3 or EYA3 or PPP1R3C or PPP1CC or PTEN or PTP4A1 or CTDNEP1 or PTPN18 or DUSP1 or PPM1H or SSH1 or PTP4A2 or DUSP26 or PTPRN2 or PPP6C or UBLCP1 or PPP1R3B or PTPRF or PTP4A3 or DUSP9 or PPM1J or PPP2R1A or PPM1F or DUSP12 or CDC25B or PPP4C or PTPN5 or PPM1E or ILKAP or SSU72 or CTDSP1 or PPP3CA or PPP2CB or PTPN2 or PTPRZ1 or PPFIA3 or CHP1 or PPM1B or PTPRR or HS or PTPRJ or PPP2R3B or PTPN4 or CTDSP2 or PTPRO or DUSP22 or DUSP23 or PTPN3 or DUSP4 or EPM2A or PPEF2 or PPP1R2P1 or MTMR4 or SSH3 or PHLPP1 or PTPN6 or LOC151242 or PTPRM or DUSP5 or DNAJC6 or PTPN9 or PPP1R3D or EYA2 or PPM2C or CDKN3 or CDC25C or PTPRQ or PTPRT or PTPRH or PTPN14 or PTPRG or PTPN20 or ACP1 or PTPRU or PPM1G | -
R03435_cytosol | 1-Phosphatidyl-D-myo-inositol 4,5-bisphosphate + H2O => D-myo-Inositol 1,4,5-trisphosphate + 1,2-Diacyl-sn-glycerol + H+ | cytosol | 3.1.4.11 | PLCB4 or PLCB2 or PLCH1 or PLCB1 or PLCE1 or PLCB3 or PLCG1 or PLCD4 or PLCD3 or PLCZ1 or HS or PLCG2 or PLCD1 or PLCH2 | -
R03394_cytosol | D-myo-Inositol 1,4,5-trisphosphate + H2O => 1D-myo-Inositol 1,4-bisphosphate + Orthophosphate | cytosol | 3.1.3.56 | SYNJ1 or INPP5B or INPP5J or SYNJ2 or INPPL1 or INPP5A or INPP5K or OCRL | -
R03393_cytosol | 1D-myo-Inositol 1,4-bisphosphate + H2O => myo-Inositol 4-phosphate + Orthophosphate | cytosol | 3.1.3.57 | INPP1 or BPNT1 or BPNT2 | -
R01186_cytosol | myo-Inositol 4-phosphate + H2O => myo-Inositol + Orthophosphate | cytosol | 3.1.3.25 | IMPA1 or IMPA2 or BPNT2 | -
R03433_cytosol | ATP + D-myo-Inositol 1,4,5-trisphosphate => ADP + 1D-myo-Inositol 1,3,4,5-tetrakisphosphate + H+ | cytosol | 2.7.1.127 | IPMK or ITPKA or ITPKB or ITPKC | -
R03434_cytosol | 1D-myo-Inositol 1,3,4,5-tetrakisphosphate + H2O => D-myo-Inositol 1,4,5-trisphosphate + Orthophosphate | cytosol | 3.1.3.62 | MINPP1 | -
R05800_cytosol | ATP + D-myo-Inositol 1,4,5-trisphosphate => ADP + 1D-myo-Inositol 1,4,5,6-tetrakisphosphate + H+ | cytosol | 2.7.1.140 | IPMK | -
R05801_cytosol | ATP + 1D-myo-Inositol 1,4,5,6-tetrakisphosphate => ADP + 1D-myo-Inositol 1,3,4,5,6-pentakisphosphate + H+ | cytosol | 2.7.1.140 | IPMK | -
R03430_cytosol | 1D-myo-Inositol 1,3,4,5-tetrakisphosphate + H2O => 1D-myo-Inositol 1,3,4-trisphosphate + Orthophosphate | cytosol | 3.1.3.56 | SYNJ1 or INPP5B or INPP5J or SYNJ2 or INPPL1 or INPP5A or INPP5K or OCRL | -
R03428_cytosol | ATP + 1D-myo-Inositol 1,3,4-trisphosphate => ADP + 1D-myo-Inositol 1,3,4,5-tetrakisphosphate + H+ | cytosol | 2.7.1.159 | ITPK1 | -
R03429_cytosol | ATP + 1D-myo-Inositol 1,3,4-trisphosphate => ADP + 1D-myo-Inositol 1,3,4,6-tetrakisphosphate + H+ | cytosol | 2.7.1.159 | ITPK1 | -
R03478_cytosol | ATP + 1D-myo-Inositol 1,3,4,6-tetrakisphosphate => ADP + 1D-myo-Inositol 1,3,4,5,6-pentakisphosphate + H+ | cytosol | 2.7.1.140 | IPMK | -
R03427_cytosol | 1D-myo-Inositol 1,3,4-trisphosphate + H2O => D-myo-Inositol 3,4-bisphosphate + Orthophosphate | cytosol | 3.1.3.57 | INPP1 or BPNT1 or BPNT2 | -
R04372_cytosol | D-myo-Inositol 3,4-bisphosphate + H2O => 1D-myo-Inositol 3-phosphate + Orthophosphate | cytosol | 3.1.3.66 | INPP4A or INPP4B | -
R01187_cytosol | 1D-myo-Inositol 3-phosphate + H2O => myo-Inositol + Orthophosphate | cytosol | 3.1.3.25 | IMPA1 or IMPA2 or BPNT2 | -
R04404_cytosol | 1-Phosphatidyl-D-myo-inositol 4,5-bisphosphate + H2O => 1-Phosphatidyl-1D-myo-inositol 4-phosphate + Orthophosphate | cytosol | 3.1.3.36 | SYNJ1 or INPP5F or INPP5B or INPP5E or SYNJ2 or INPP5J or INPP5K or OCRL | -
R03469_cytosol | ATP + 1-Phosphatidyl-1D-myo-inositol 4-phosphate => ADP + 1-Phosphatidyl-D-myo-inositol 4,5-bisphosphate + H+ | cytosol | 2.7.1.68 | PIP5K1C or PIP4K2B or MGC26597 or PIP5K1A or PIP5KL1 or PIP5K1B | -
R11680_cytosol | 1-Phosphatidyl-1D-myo-inositol 4-phosphate + H2O => 1-Phosphatidyl-D-myo-inositol + Orthophosphate | cytosol | - | - | -
R03330_nucleus | D-myo-Inositol 1,3-bisphosphate + H2O => Inositol 1-phosphate + Orthophosphate | nucleus | 3.1.3.64 | PTEN | -
R03330_extracellular | D-myo-Inositol 1,3-bisphosphate + H2O => Inositol 1-phosphate + Orthophosphate | extracellular space | 3.1.3.64 | PTEN | -
R07324_cytosol | D-Glucose 6-phosphate => 1D-myo-Inositol 3-phosphate | cytosol | 5.5.1.4 | ISYNA1 | -
R03363_nucleus | 1-Phosphatidyl-1D-myo-inositol 3-phosphate + H2O => 1-Phosphatidyl-D-myo-inositol + Orthophosphate | nucleus | 3.1.3.64 | PTPRO or PPM1N or TPTE2 or PPM1A or EPM2A or PPM1D or CTDP1 or EYA4 or EYA1 or PPM1F or SSH3 or TPTE or PPM1E or PTPRE or EYA3 or EYA2 or ILKAP or PTEN or SSU72 or PPM1H or PTPRS or CHP1 or PPM1B or PPM1M or PPM1G | -
R03363_mitochondria | 1-Phosphatidyl-1D-myo-inositol 3-phosphate + H2O => 1-Phosphatidyl-D-myo-inositol + Orthophosphate | mitochondrion | 3.1.3.64 | PPM1E or PPM1K or EYA2 or PPTC7 | -
R03361_mitochondria | ATP + 1-Phosphatidyl-D-myo-inositol => ADP + 1-Phosphatidyl-1D-myo-inositol 4-phosphate + H+ | mitochondrion | 2.7.1.67 | PI4KB | -
R03363_golgi apparatus | 1-Phosphatidyl-1D-myo-inositol 3-phosphate + H2O => 1-Phosphatidyl-D-myo-inositol + Orthophosphate | Golgi apparatus | 3.1.3.64 | CHP1 or TPTE2 | -
R03361_golgi apparatus | ATP + 1-Phosphatidyl-D-myo-inositol => ADP + 1-Phosphatidyl-1D-myo-inositol 4-phosphate + H+ | Golgi apparatus | 2.7.1.67 | PI4KB or PI4KA | -
R03363_extracellular | 1-Phosphatidyl-1D-myo-inositol 3-phosphate + H2O => 1-Phosphatidyl-D-myo-inositol + Orthophosphate | extracellular space | 3.1.3.64 | PTPRO or MTMR4 or PTPRA or PTPRF or SSH2 or PTPRS or CHP1 or PTPRD or PTPRR or PTPRG or PTEN or PTPRJ or PTPRC or PPM1L | -
R03361_extracellular | ATP + 1-Phosphatidyl-D-myo-inositol => ADP + 1-Phosphatidyl-1D-myo-inositol 4-phosphate + H+ | extracellular space | 2.7.1.67 | PI4KA | -
R03363_endoplasmic reticulum | 1-Phosphatidyl-1D-myo-inositol 3-phosphate + H2O => 1-Phosphatidyl-D-myo-inositol + Orthophosphate | endoplasmic reticulum | 3.1.3.64 | MTMR4 or TPTE2 or MTM1 or EPM2A or CHP1 or PPM1L | -
R03361_endoplasmic reticulum | ATP + 1-Phosphatidyl-D-myo-inositol => ADP + 1-Phosphatidyl-1D-myo-inositol 4-phosphate + H+ | endoplasmic reticulum | 2.7.1.67 | PI4KB | -
R03478_nucleus | ATP + 1D-myo-Inositol 1,3,4,6-tetrakisphosphate => ADP + 1D-myo-Inositol 1,3,4,5,6-pentakisphosphate + H+ | nucleus | 2.7.1.140 | IPMK | -
R05202_cytosol | Phytic acid + ADP + H+ => 1D-myo-Inositol 1,3,4,5,6-pentakisphosphate + ATP | cytosol | 2.7.1.158 | IPPK | -
R05202_nucleus | Phytic acid + ADP + H+ => 1D-myo-Inositol 1,3,4,5,6-pentakisphosphate + ATP | nucleus | 2.7.1.158 | IPPK | -
R01802_endoplasmic reticulum | CDP-diacylglycerol + myo-Inositol + 3 H+ => CMP + 1-Phosphatidyl-D-myo-inositol + H2O | endoplasmic reticulum | 2.7.8.11 | CDIPT | -
R01802_golgi apparatus | CDP-diacylglycerol + myo-Inositol + 3 H+ => CMP + 1-Phosphatidyl-D-myo-inositol + H2O | Golgi apparatus | 2.7.8.11 | CDIPT | -
R04404_lysosome | 1-Phosphatidyl-D-myo-inositol 4,5-bisphosphate + H2O => 1-Phosphatidyl-1D-myo-inositol 4-phosphate + Orthophosphate | compartment l | 3.1.3.36 | OCRL | -
R09827_lysosome | Phosphatidylinositol-3,4,5-trisphosphate + H2O => 1-Phosphatidyl-1D-myo-inositol 3,4-bisphosphate + Orthophosphate | compartment l | 3.1.3.36 | OCRL | -
R09827_nucleus | Phosphatidylinositol-3,4,5-trisphosphate + H2O => 1-Phosphatidyl-1D-myo-inositol 3,4-bisphosphate + Orthophosphate | nucleus | 3.1.3.36 | OCRL | -
R09827_golgi apparatus | Phosphatidylinositol-3,4,5-trisphosphate + H2O => 1-Phosphatidyl-1D-myo-inositol 3,4-bisphosphate + Orthophosphate | Golgi apparatus | 3.1.3.36 | OCRL | -
R09827_endoplasmic reticulum | Phosphatidylinositol-3,4,5-trisphosphate + H2O => 1-Phosphatidyl-1D-myo-inositol 3,4-bisphosphate + Orthophosphate | endoplasmic reticulum | 3.1.3.36 | OCRL | -
R04513_nucleus | Phosphatidylinositol-3,4,5-trisphosphate + H2O => 1-Phosphatidyl-D-myo-inositol 4,5-bisphosphate + Orthophosphate | nucleus | 3.1.3.16 | PTPRO or PPM1N or TPTE2 or PPM1A or EPM2A or PPM1D or CTDP1 or EYA4 or EYA1 or PPM1F or SSH3 or TPTE or PPM1E or PTPRE or EYA3 or EYA2 or ILKAP or PTEN or SSU72 or PPM1H or PTPRS or CHP1 or PPM1B or PPM1M or PPM1G | -
R03435_nucleus | 1-Phosphatidyl-D-myo-inositol 4,5-bisphosphate + H2O => D-myo-Inositol 1,4,5-trisphosphate + 1,2-Diacyl-sn-glycerol + H+ | nucleus | 3.1.4.11 | PLCB3 or PLCD4 or PLCB1 or PLCZ1 | -
R03394_nucleus | D-myo-Inositol 1,4,5-trisphosphate + H2O => 1D-myo-Inositol 1,4-bisphosphate + Orthophosphate | nucleus | 3.1.3.56 | OCRL | -
R03433_nucleus | ATP + D-myo-Inositol 1,4,5-trisphosphate => ADP + 1D-myo-Inositol 1,3,4,5-tetrakisphosphate + H+ | nucleus | 2.7.1.127 | IPMK | -
R03430_nucleus | 1D-myo-Inositol 1,3,4,5-tetrakisphosphate + H2O => 1D-myo-Inositol 1,3,4-trisphosphate + Orthophosphate | nucleus | 3.1.3.56 | OCRL | -
R05800_nucleus | ATP + D-myo-Inositol 1,4,5-trisphosphate => ADP + 1D-myo-Inositol 1,4,5,6-tetrakisphosphate + H+ | nucleus | 2.7.1.140 | IPMK | -
R05801_nucleus | ATP + 1D-myo-Inositol 1,4,5,6-tetrakisphosphate => ADP + 1D-myo-Inositol 1,3,4,5,6-pentakisphosphate + H+ | nucleus | 2.7.1.140 | IPMK | -
R04404_nucleus | 1-Phosphatidyl-D-myo-inositol 4,5-bisphosphate + H2O => 1-Phosphatidyl-1D-myo-inositol 4-phosphate + Orthophosphate | nucleus | 3.1.3.36 | OCRL | -
R04513_mitochondria | Phosphatidylinositol-3,4,5-trisphosphate + H2O => 1-Phosphatidyl-D-myo-inositol 4,5-bisphosphate + Orthophosphate | mitochondrion | 3.1.3.16 | PPM1E or PPM1K or EYA2 or PPTC7 | -
R04513_golgi apparatus | Phosphatidylinositol-3,4,5-trisphosphate + H2O => 1-Phosphatidyl-D-myo-inositol 4,5-bisphosphate + Orthophosphate | Golgi apparatus | 3.1.3.16 | CHP1 or TPTE2 | -
R03435_golgi apparatus | 1-Phosphatidyl-D-myo-inositol 4,5-bisphosphate + H2O => D-myo-Inositol 1,4,5-trisphosphate + 1,2-Diacyl-sn-glycerol + H+ | Golgi apparatus | 3.1.4.11 | PLCE1 or PLCB2 | -
R03394_golgi apparatus | D-myo-Inositol 1,4,5-trisphosphate + H2O => 1D-myo-Inositol 1,4-bisphosphate + Orthophosphate | Golgi apparatus | 3.1.3.56 | OCRL | -
R04404_golgi apparatus | 1-Phosphatidyl-D-myo-inositol 4,5-bisphosphate + H2O => 1-Phosphatidyl-1D-myo-inositol 4-phosphate + Orthophosphate | Golgi apparatus | 3.1.3.36 | OCRL | -
R04513_extracellular | Phosphatidylinositol-3,4,5-trisphosphate + H2O => 1-Phosphatidyl-D-myo-inositol 4,5-bisphosphate + Orthophosphate | extracellular space | 3.1.3.16 | PTPRO or MTMR4 or PTPRA or PTPRF or SSH2 or PTPRS or CHP1 or PTPRD or PTPRR or PTPRG or PTEN or PTPRJ or PTPRC or PPM1L | -
R03435_extracellular | 1-Phosphatidyl-D-myo-inositol 4,5-bisphosphate + H2O => D-myo-Inositol 1,4,5-trisphosphate + 1,2-Diacyl-sn-glycerol + H+ | extracellular space | 3.1.4.11 | PLCB1 or PLCG2 or PLCD1 | -
R04513_endoplasmic reticulum | Phosphatidylinositol-3,4,5-trisphosphate + H2O => 1-Phosphatidyl-D-myo-inositol 4,5-bisphosphate + Orthophosphate | endoplasmic reticulum | 3.1.3.16 | MTMR4 or TPTE2 or MTM1 or EPM2A or CHP1 or PPM1L | -
R03435_endoplasmic reticulum | 1-Phosphatidyl-D-myo-inositol 4,5-bisphosphate + H2O => D-myo-Inositol 1,4,5-trisphosphate + 1,2-Diacyl-sn-glycerol + H+ | endoplasmic reticulum | 3.1.4.11 | PLCD4 | -
R03394_endoplasmic reticulum | D-myo-Inositol 1,4,5-trisphosphate + H2O => 1D-myo-Inositol 1,4-bisphosphate + Orthophosphate | endoplasmic reticulum | 3.1.3.56 | OCRL | -
R04404_endoplasmic reticulum | 1-Phosphatidyl-D-myo-inositol 4,5-bisphosphate + H2O => 1-Phosphatidyl-1D-myo-inositol 4-phosphate + Orthophosphate | endoplasmic reticulum | 3.1.3.36 | OCRL | -
R03430_lysosome | 1D-myo-Inositol 1,3,4,5-tetrakisphosphate + H2O => 1D-myo-Inositol 1,3,4-trisphosphate + Orthophosphate | compartment l | 3.1.3.56 | OCRL | -
R03430_golgi apparatus | 1D-myo-Inositol 1,3,4,5-tetrakisphosphate + H2O => 1D-myo-Inositol 1,3,4-trisphosphate + Orthophosphate | Golgi apparatus | 3.1.3.56 | OCRL | -
R03430_endoplasmic reticulum | 1D-myo-Inositol 1,3,4,5-tetrakisphosphate + H2O => 1D-myo-Inositol 1,3,4-trisphosphate + Orthophosphate | endoplasmic reticulum | 3.1.3.56 | OCRL | -
R10928_nucleus | 1-Phosphatidyl-1D-myo-inositol 3,5-bisphosphate + H2O => 1-Phosphatidyl-1D-myo-inositol 5-phosphate + Orthophosphate | nucleus | 3.1.3.64 | PTPRO or EYA4 or EYA1 or TPTE2 or PTPRE or EYA3 or SSH3 or EYA2 or PTPRS or EPM2A or PTEN or TPTE | -
R10928_mitochondria | 1-Phosphatidyl-1D-myo-inositol 3,5-bisphosphate + H2O => 1-Phosphatidyl-1D-myo-inositol 5-phosphate + Orthophosphate | mitochondrion | 3.1.3.64 | EYA2 | -
R10928_golgi apparatus | 1-Phosphatidyl-1D-myo-inositol 3,5-bisphosphate + H2O => 1-Phosphatidyl-1D-myo-inositol 5-phosphate + Orthophosphate | Golgi apparatus | 3.1.3.64 | TPTE2 | -
R10928_extracellular | 1-Phosphatidyl-1D-myo-inositol 3,5-bisphosphate + H2O => 1-Phosphatidyl-1D-myo-inositol 5-phosphate + Orthophosphate | extracellular space | 3.1.3.64 | PTPRO or MTMR4 or PTPRA or PTPRF or SSH2 or PTPRS or PTPRD or PTPRR or PTPRG or PTEN or PTPRJ or PTPRC | -
R10928_endoplasmic reticulum | 1-Phosphatidyl-1D-myo-inositol 3,5-bisphosphate + H2O => 1-Phosphatidyl-1D-myo-inositol 5-phosphate + Orthophosphate | endoplasmic reticulum | 3.1.3.64 | EPM2A or MTMR4 or MTM1 or TPTE2 | -

Genes: SYNJ1, INPP5B, INPP5J, SYNJ2, INPPL1, INPP5A, INPP5K, OCRL, ITPK1, MTMR3, SACM1L, PTEN, MTMR14, IMPA1, IMPA2, BPNT2, ISYNA1, PIK3R5, PIK3CD, PIK3R3, PIK3R1, PIK3R6, PIK3CB, PIK3CG, PIK3CA, PIK3R2, PPM1N, SSH2, MTM1, PTPN11, DUSP2, DUSP6, PPP4R1L, CTDP1, PTPN21, PTPN13, PTPMT1, EYA4, PPP2CA, PTPRE, DUSP19, CDC14C, DUSP13, PTPN12, PTPRD, PPP4R2, PPP1CA, PPP5C, PPP1R7, PTPRA, PPP3CC, CDC14B, PPP3CB, PTPN23, DUSP21, PTPRS, DUSP7, DUPD1, PPP1R2C, PTPN7, PTPRB, DUSP28, TPTE2, PPM1A, DUSP15, PPM1D, DUSP8, DUSP16, PHLPP2, CDC25A, PPEF1, DUSP10, DUSP18, EYA1, PPP1R10, PPP3R2, CDC14A, PTPRK, PTPN22, DUSP14, PTPRC, PTPN1, TPTE, DUSP3, EYA3, PPP1R3C, PPP1CC, PTP4A1, CTDNEP1, PTPN18, DUSP1, PPM1H, SSH1, PTP4A2, DUSP26, PTPRN2, PPP6C, UBLCP1, PPP1R3B, PTPRF, PTP4A3, DUSP9, PPM1J, PPP2R1A, PPM1F, DUSP12, CDC25B, PPP4C, PTPN5, PPM1E, ILKAP, SSU72, CTDSP1, PPP3CA, PPP2CB, PTPN2, PTPRZ1, PPFIA3, CHP1, PPM1B, PTPRR, HS, PTPRJ, PPP2R3B, PTPN4, CTDSP2, PTPRO, DUSP22, DUSP23, PTPN3, DUSP4, EPM2A, PPEF2, PPP1R2P1, MTMR4, SSH3, PHLPP1, PTPN6, LOC151242, PTPRM, DUSP5, DNAJC6, PTPN9, PPP1R3D, EYA2, PPM2C, CDKN3, CDC25C, PTPRQ, PTPRT, PTPRH, PTPN14, PTPRG, PTPN20, ACP1, PTPRU, PPM1G, PPM1M, PPM1K, PPTC7, PPM1L, PLCB4, PLCB2, PLCH1, PLCB1, PLCE1, PLCB3, PLCG1, PLCD4, PLCD3, PLCZ1, PLCG2, PLCD1, PLCH2, IPMK, PIK3C2B, PIK3C2A, PIK3C2G, PIP4K2C, PIP4K2A, PIP5K1C, PIP4K2B, MGC26597, PIP5K1A, PIP5KL1, PIP5K1B, IPPK, MINPP1, PIKFYVE, CDIPT, INPP1, BPNT1, INPP5F, INPP5E, INPP4A, INPP4B, INPP5D, PI4KB, PI4K2A, PI4KA, PI4K2B, ITPKA, ITPKB, ITPKC, PIK3C3, PIK3R4

Subsystem: Inositol phosphate metabolism